One subsystem of YL27 (AGStecher/OMM12-Resource), a genome-scale metabolic model of an organism or community that the file does not name: 7 reactions and 4 genes.

1. 5-Methyltetrahydrofolate:L-homocysteine S-methyltransferase, EC 2.1.1.13
   Homocysteine + 5-Methyltetrahydrofolate => L-Methionine + Tetrahydrofolate  (cytosol)
   Genes: QQR10474_1
   KEGG R00946; MetaNetX MNXR101481

2. 5,10-Methylenetetrahydrofolate:glycine hydroxymethyltransferase, EC 2.1.2.1
   H2O + Glycine + 5-10-Methylenetetrahydrofolate <=> L-Serine + Tetrahydrofolate  (cytosol)
   Genes: QQR08360_1
   KEGG R00945; MetaNetX MNXR100142

3. 5,10-methylenetetrahydromethanopterin:glycine hydroxymethyltransferase, EC 2.1.2.1
   L-Serine + H4MPT => H2O + Glycine + 5,10-Methylenetetrahydromethanopterin  (cytosol)
   Genes: QQR08360_1 Closed in the default model.

4. 5,10-methylenetetrahydrofolate:NADP+ oxidoreductase, EC 1.5.1.5
   NADP + 5-10-Methylenetetrahydrofolate <=> NADPH + 5-10-Methenyltetrahydrofolate  (cytosol)
   Genes: QQR09359_1
   KEGG R01220; MetaNetX MNXR101749

5. 5,10-Methenyltetrahydrofolate 5-hydrolase(decyclizing), EC 3.5.4.9
   H2O + 5-10-Methenyltetrahydrofolate <=> H+ + 10-Formyltetrahydrofolate  (cytosol)
   Genes: QQR09359_1
   KEGG R01655; MetaNetX MNXR101748

6. 10-Formyltetrahydrofolate amidohydrolase, EC 3.5.1.10
   H2O + 10-Formyltetrahydrofolate => H+ + Formate + Tetrahydrofolate  (cytosol)
   Genes: QQR10314_1
   KEGG R00944; MetaNetX MNXR99669

7. 5-methyltetrahydropteroyltri-L-glutamate:L-selenohomocysteine Se-methyltransferase, EC 2.1.1.13
   5-Methyltetrahydropteroyltri-L-glutamate + Selenohomocysteine <=> Tetrahydropteroyltri-L-glutamate + Selenomethionine  (cytosol)
   Genes: QQR10474_1

Subsystem: folate transformations I